One subsystem of Lactobacillus fermentum L930BB (Tjmoutinho/Lactobacillus), a genome-scale metabolic model of Limosilactobacillus fermentum L930BB: 17 reactions and 3 genes.
The model file names no subsystems; reactions are grouped by the subsystem or pathway that their identifiers have in BiGG, VMH, KEGG or MetaCyc, so a group may be only a fragment of its pathway.

reaction | equation | compartment | EC | gene rule | PMID
L-Glutamate:tRNA(Glu) ligase (AMP-forming) | ATP + L-Glutamate + tRNA-Glu => PPi + AMP + H+ + L-Glutamyl-tRNA-Glu | cytosol | 6.1.1.17, 6.1.1.24 | 1407052_._3_._peg_._1385 | -
precorrin-8X methylmutase | 2 H+ + Cobalt-precorrin 8 <=> Cobyrinate | cytosol | 5.4.1.2, 5.4.99.60 | 1407052_._3_._peg_._908 | -
Precorrin 8X 11,12-methylmutase | 3 H+ + Precorrin 8 <=> Hydrogenobyrinate | cytosol | 5.4.1.2, 5.4.99.61 | 1407052_._3_._peg_._908 | -
Nicotinate-nucleotide:dimethylbenzimidazole phospho-D-ribosyltransferase | Nicotinate ribonucleotide + Dimethylbenzimidazole => H+ + Niacin + alpha-Ribazole 5'-phosphate | cytosol | 2.4.2.21 | - | -
alpha-ribazole 5-phosphate phosphatase | H2O + alpha-Ribazole 5'-phosphate => Phosphate + alpha-Ribazole | cytosol | 3.1.3.73 | - | -
Adenosylcobalamin 5'-phosphate synthase | alpha-Ribazole + Adenosylcobinamide-GDP => H+ + GMP + Calomide | cytosol | 2.7.8.26 | - | -
protoheme ferro-lyase (protoporphyrin-forming) | Heme + 2 H+ => Protoporphyrin + Fe2+ | cytosol | 4.99.1.1 | - | -
Protoporphyrinogen-IX:oxygen oxidoreductase | 6 H2O + 2 Protoporphyrin => 3 O2 + 2 ProtoporphyrinogenIX | cytosol | 1.3.3.4 | - | -
Coproporphyrinogen:oxygen oxidoreductase(decarboxylating) | 2 H2O + 2 CO2 + ProtoporphyrinogenIX => O2 + 2 H+ + CoproporphyrinogenIII | cytosol | 1.3.3.3 | - | -
Uroporphyrinogen-III carboxy-lyase | 4 CO2 + CoproporphyrinogenIII => 4 H+ + UroporphyrinogenIII | cytosol | 4.1.1.37 | - | -
S-Adenosyl-L-methionine:uroporphyrin-III C-methyltransferase | 2 S-Adenosyl-L-methionine + UroporphyrinogenIII => 2 S-Adenosyl-homocysteine + H+ + Precorrin 2 | cytosol | 2.1.1.107 | - | -
S-Adenosyl-L-methionine:uroporphyrin-III C-methyltransferase | NAD + Precorrin 2 => NADH + 2 H+ + Sirohydrochlorin | cytosol | 1.3.1.76 | - | -
S-Adenosyl-L-methionine:uroporphyrin-III C-methyltransferase | Sirohydrochlorin + Fe2+ => 2 H+ + Siroheme | cytosol | 4.99.1.4 | - | -
ATP:cobinamide Cobeta-adenosyltransferase | ATP + H+ + Cobinamide => Triphosphate + Adenosyl cobinamide | cytosol | 2.5.1.17 | - | -
Adenosyl cobinamide kinase | ATP + Adenosyl cobinamide <=> ADP + H+ + Adenosyl cobinamide phosphate | cytosol | 2.7.1.156 | 1407052_._3_._peg_._307 | -
rxn04413 | GTP + Adenosyl cobinamide <=> GDP + H+ + Adenosyl cobinamide phosphate | cytosol | 2.7.1.156 | 1407052_._3_._peg_._307 | -
Adenosyl cobinamide phosphate guanyltransferase | GTP + Adenosyl cobinamide phosphate => PPi + H+ + Adenosylcobinamide-GDP | cytosol | 2.7.7.62 | - | -

Subsystem: Porphyrin and chlorophyll metabolism